One subsystem of Path2Models BMID000000141054, a genome-scale metabolic model of Sulfolobus islandicus (strain M.16.27): 6 reactions and 6 genes.
The model assigns no subsystems; reactions are grouped by the KEGG pathway of their KEGG reaction, so a group may be only a fragment of its pathway. Arrows are two-way because the pipeline did not curate directions.

1. CDP-diacylglycerol:sn-glycerol-3-phosphate 3-phosphatidyltransferase, EC 2.7.8.5
   H(+) + CMP + 3-(3-sn-phosphatidyl)-sn-glycerol 1-phosphate <-> a CDP-diacylglycerol + sn-glycerol 3-phosphate(2-)  (intracellular)
   Genes: pgsA

2. sn-Glycerol-3-phosphate:(acceptor) 2-oxidoreductase, EC 1.1.5.3, 1.1.99.5
   H(+) + sn-glycerol 3-phosphate(2-) + FAD <-> H(+) + FADH2 + glycerone phosphate  (intracellular)
   Genes: M1627_RS01555 or M1627_RS13685

3. sn-Glycerol-1-phosphate:NADP 2-oxidoreductase, EC 1.1.1.261
   H(+) + NADPH + glycerone phosphate <-> sn-glycerol 1-phosphate(2-) + NADP(+)  (intracellular)
   Genes: MetaCyc_GH3D_1481_MONOMER

4. Geranylgeranyl diphosphate:sn-glyceryl phosphate geranylgeranyltransferase, EC 2.5.1.41
   diphosphate(3-) + sn-3-O-(geranylgeranyl)glycerol 1-phosphate(2-) <-> sn-glycerol 1-phosphate(2-) + Geranylgeranyl diphosphate  (intracellular)
   Genes: MetaCyc_GH3D_2165_MONOMER

5. Geranylgeranyl diphosphate:sn-3-O-(geranylgeranyl)glycerol 1-phosphate geranylgeranyltransferase, EC 2.5.1.42
   Geranylgeranyl diphosphate + sn-3-O-(geranylgeranyl)glycerol 1-phosphate(2-) <-> diphosphate(3-) + 2,3-bis-O-(geranylgeranyl)glycerol 1-phosphate(2-)  (intracellular)
   Genes: MetaCyc_GH3D_1723_MONOMER

6. CTP:2,3-bis-O-(geranylgeranyl)-sn-glycerol-1-phosphate cytidylyltransferase, EC 2.7.7.67
   H(+) + diphosphate(3-) + CDP-2,3-bis-O-(geranylgeranyl)-sn-glycerol <-> H(+) + 2,3-bis-O-(geranylgeranyl)glycerol 1-phosphate(2-) + CTP(3-)  (intracellular)

Subsystem: Glycerophospholipid metabolism